Cardiolipin Biosynthesis CL(18:1(9Z)/20:3(11Z,14Z,17Z)/18:2(9Z,12Z)/18:4(6Z,9Z,12Z,15Z)) (SMP0654223)

Organism: Rattus norvegicus
Category: Metabolite Pathway / Metabolic

Summary:
Cardiolipin (CL) is an important component of the inner mitochondrial membrane where it constitutes about 20% of the total lipid composition. It is essential for the optimal function of numerous enzymes that are involved in mitochondrial energy metabolism (Wikipedia). Cardiolipin biosynthesis occurs mainly in the mitochondria, but there also exists an alternative synthesis route for CDP-diacylglycerol that takes place in the endoplasmic reticulum. This second route may supplement this pathway. All membrane-localized enzymes are coloured dark green in the image. First, dihydroxyacetone phosphate (or glycerone phosphate) from glycolysis is used by the cytosolic enzyme glycerol-3-phosphate dehydrogenase [NAD(+)] to synthesize sn-glycerol 3-phosphate. Second, the mitochondrial outer membrane enzyme glycerol-3-phosphate acyltransferase esterifies an acyl-group to the sn-1 position of sn-glycerol 3-phosphate to form 1-acyl-sn-glycerol 3-phosphate (lysophosphatidic acid or LPA). Third, the enzyme 1-acyl-sn-glycerol-3-phosphate acyltransferase converts LPA into phosphatidic acid (PA or 1,2-diacyl-sn-glycerol 3-phosphate) by esterifying an acyl-group to the sn-2 position of the glycerol backbone. PA is then transferred to the inner mitochondrial membrane to continue cardiolipin synthesis. Fourth, magnesium-dependent phosphatidate cytidylyltransferase catalyzes the conversion of PA into CDP-diacylglycerol. Fifth, CDP-diacylglycerol--glycerol-3-phosphate 3-phosphatidyltransferase synthesizes phosphatidylglycerophosphate (PGP). Sixth, phosphatidylglycerophosphatase and protein-tyrosine phosphatase dephosphorylates PGP to form phosphatidylglycerol (PG). Last, cardiolipin synthase catalyzes the synthesis of cardiolipin by transferring a phosphatidyl group from a second CDP-diacylglycerol to PG. It requires a divalent metal cation cofactor.

References:
PMID 15057822, PMID 22673903, PMID 15489334, PMID 15632090